nitrate reduction II (assimilatory) in Oribacterium sp. P6A1
Subsystem of Oribacterium_sp._P6A1_[OrispP6A1_FD]-draft (thh32/MiMiC2), a genome-scale metabolic model of Oribacterium sp. P6A1. It holds 3 reactions and 1 gene.

1. L-Glutamate:ammonia ligase (ADP-forming) (rxn00187_c0), EC 6.3.1.2
   NH3 + ATP + L-Glutamate -> Phosphate + H+ + ADP + L-Glutamine  (cytosol)
   Genes: scaffold00015_54134_52980
   KEGG R00253; MetaNetX MNXR100024

2. glutamine synthetase, putative (rxn31278_c0), EC 6.3.1.2
   NH3 + ATP + Undecaprenyl-diphospho-N-acetylmuramoyl-(N-acetylglucosamine)-L-alanyl-D-glutamyl-L-lysyl-D-alanyl-D-alanine -> Phosphate + H+ + ADP + Undecaprenyl-diphospho-N-acetylmuramoyl-(N-acetylglucosamine)-L-alanyl-D-glutaminyl-L-lysyl-D-alanyl-D-alanine  (cytosol)
   Genes: scaffold00015_54134_52980

3. glutamine synthetase, putative (rxn31279_c0), EC 6.3.1.2
   NH3 + ATP + Undecaprenyl-diphospho-N-acetylmuramoyl--N-acetylglucosamine-L-ala-D-glu-meso-2-6-diaminopimeloyl-D-ala-D-ala -> Phosphate + H+ + ADP + Undecaprenyl-diphospho-N-acetylmuramoyl-(N-acetylglucosamine)-L-alanyl-D-glutaminyl-meso-2,6-diaminopimeloyl-D-alanyl-D-alanine  (cytosol)
   Genes: scaffold00015_54134_52980